AGORA 1.03 Acinetobacter radioresistens NIPH 2130, a genome-scale metabolic model of Acinetobacter radioresistens NIPH 2130: subsystems with one or two reactions

Aminobenzoate degradation
1. 4 hydroxybenzoate carboxy lyase phenol forming (4HBZCL)
   4-hydroxybenzoate + H+ <-> CO2 + Phenol  (cytosol)
   Genes: g.31202.CDS.1736

Methane metabolism
1. formaldehyde dehydrogenase (FALDH2), EC 1.1.1, 1.1.1.284
   hydroxymethylglutathione + NAD+ <-> S-formylglutathionate(1-) + H+ + NADH  (cytosol)
   Genes: g.31202.CDS.76 or g.31202.CDS.408
2. S-(hydroxymethyl)glutathione:NADP+ oxidoreductase (SHMGTyOX)
   S-(hydroxymethyl)glutathione(1-) + NADP+ <-> S-formylglutathionate(1-) + H+ + NADPH  (cytosol)
   Genes: g.31202.CDS.76 or g.31202.CDS.408

Nucleotide sugar metabolism
1. Glucose-1-Phosphate Thymidylyltransferase (G1PTT), EC 2.7.7.24
   dTTP + D-Glucose 1-phosphate + H+ -> dTDP-glucose(2-) + Diphosphate  (cytosol)
   Genes: g.31202.CDS.837 or g.31202.CDS.1159
2. DTDPglucose 4, 6-Dehydratase (TDPGDH), EC 4.2.1.46
   dTDP-glucose(2-) -> dTDP-4-dehydro-6-deoxy-alpha-D-glucose(2-) + H2O  (cytosol)
   Genes: g.31202.CDS.921

Ascorbate and aldarate metabolism
1. galactarate dehydratase (GALCTD), EC 4.2.1.42
   D-Galactarate -> 5-Dehydro-4-deoxy-D-glucarate + H2O  (cytosol)
   Genes: g.31202.CDS.921

tRNA Charging
1. glutamyl-tRNA reductase (GLUTRR), EC 1.2.1.70
   L-Glutamyl-tRNA(Glu) + H+ + NADPH -> L-Glutamate 1-semialdehyde + NADP+ + tRNA (Glu)  (cytosol)
   Genes: g.31202.CDS.325
2. Glutamyl-tRNA synthetase (GLUTRS), EC 6.1.1, 6.1.1.17, 6.1.1.24
   ATP + L-glutamate(1-) + tRNA (Glu) -> AMP + L-Glutamyl-tRNA(Glu) + Diphosphate  (cytosol)
   Genes: g.31202.CDS.1888

CoA catabolism
1. (R)-Pantetheine Amidohydrolase (PNTEH), EC 3.5.1.92
   H2O + pantetheine -> cysteaminium + (R)-Pantothenate  (cytosol)
   Genes: g.31202.CDS.2180

Vitamin A metabolism
1. Retinol Dehydrogenase (All-Trans) (RDH1), EC 1.1.1.1, 1.1.1.105
   NAD+ + All-trans-Retinol <-> H+ + NADH + All-trans-Retinal  (cytosol)
   Genes: g.31202.CDS.886 or g.31202.CDS.2114 or g.31202.CDS.2524 or g.31202.CDS.1907

Bile acid synthesis
1. Palmitoyl Coenzyme A Hydrolase (RE1834C)
   choloyl-CoA(4-) + H2O -> Cholate + CoA + H+  (cytosol)
   Genes: g.31202.CDS.524 or g.31202.CDS.843
2. Alcohol Dehydrogenase Bile Acid Biosynthesis (r0739)
   NAD+ + 5beta-cholestane-3alpha,7alpha,26-triol <-> H+ + NADH + 3alpha,7alpha-dihydroxy-5beta-cholestan-26-al  (cytosol)
   Genes: g.31202.CDS.2524 or g.31202.CDS.1907 or g.31202.CDS.2114 or g.31202.CDS.886

Naphthalene degradation
1. Acetyl-CoA:acetoacetyl-CoA transferase, alpha subunit (EC 2.8.3.8) (SNCOAT)
   Naphthyl-2-methyl-succinic acid + Succinyl-CoA <-> Naphthyl-2-methyl-succinyl-CoA + Succinate  (cytosol)
   Genes: (g.31202.CDS.1164 or g.31202.CDS.2667) and unknown gene